Gut microbiome atlas model msp_1144c: Chloroalkane and chloroalkene degradation
Organism: Bacteroidales bacterium M7 (metagenomic species pangenome msp_1144c)
3 reactions.
The model file names no subsystems; reactions are grouped by the subsystem or pathway that their identifiers have in BiGG, VMH, KEGG or MetaCyc, so a group may be only a fragment of its pathway.

1. rxn06926, EC 1.18.6.1
   H2O + ATP + H+ + Ethyne + Reducedferredoxin ⇌ ADP + Phosphate + Ethylene + Oxidizedferredoxin  (cytosol)

2. trans-3-Chloro-2-propene-1-ol:NAD+ oxidoreductase (rxn14054), EC 1.1.1.1
   NAD + trans-3-Chloro-2-propene-1-ol ⇌ NADH + H+ + 3-Chloroallyl aldehyde  (cytosol)

3. cis-3-Chloro-2-propene-1-ol:NAD+ oxidoreductase (rxn14089), EC 1.1.1.1
   NAD + cis-3-Chloro-2-propene-1-ol ⇌ NADH + H+ + cis-3-Chloroallyl aldehyde  (cytosol)